Pathway: beta-Lactam resistance - Thermoanaerobacterium thermosaccharolyticum M0795
KEGG pathway tto01501
Organism: Thermoanaerobacterium thermosaccharolyticum M0795 (Prokaryotes > Bacteria > Clostridia > Thermoanaerobacterium)
The steps and any description are KEGG's general ones. This genome's genes are matched to them by orthology.
Class: Human Diseases > Drug resistance: antimicrobial

The beta-lactam antibiotics are the most widely used group of antibiotics, which exert their effect by interfering with the structural crosslinking of peptidoglycans in bacterial cell walls. Over the past decades, a rapid increase in the number of beta-lactam-resistant clinical isolates is observed. Bacterial resistance to beta-lactam antibiotics can be achieved by any of the following strategies: producing inactivating enzymes called beta-lactamases, altering the beta-lactam targets of penicillin-binding proteins (PBPs), reducing transport of beta-lactams into the periplasmic space via changes in porins, and using the mechanisms for exclusion of beta-lactams by way of efflux pumps. Resistance may result from intrinsic properties of organisms, through gene mutations, and through plasmid- and transposon-specified genes.

## Interactions and regulation (reference wiring, genes placed by orthology)
  beta-Lactam antibiotics inhibits Thethe_02423 [mrcA] and Thethe_00227 [mrdA]/Thethe_01238 [mrdA]/Thethe_01071 [mrdA].
  beta-Lactam antibiotics indirectly activates Thethe_02413 [oppA] group (Thethe_02413 [oppA], Thethe_02164 [oppA], Thethe_02163 [oppA], Thethe_02162 [oppB], Thethe_02161 [oppC], Thethe_02160 [oppD], Thethe_02159 [oppF]).

## Genes
  Thethe_02413: ABC-type oligopeptide transport system, periplasmic component [K15580]
  Thethe_02164: ABC-type oligopeptide transport system, periplasmic component [K15580]
  Thethe_02163: ABC-type oligopeptide transport system, periplasmic component [K15580]
  Thethe_02162: ABC-type dipeptide/oligopeptide/nickel transport system, permease component [K15581]
  Thethe_02161: ABC-type dipeptide/oligopeptide/nickel transport system, permease component [K15582]
  Thethe_02160: oligopeptide/dipeptide ABC transporter, ATP-binding protein [K15583]
  Thethe_02159: oligopeptide/dipeptide ABC transporter, ATP-binding protein [K10823]
  Thethe_00518: beta-lactamase class
  Thethe_02505: beta-lactamase class
  Thethe_02423: penicillin-binding protein, 1A family [K05366; EC 2.4.99.28, 3.4.16.4]
  Thethe_00227: cell division protein FtsI/penicillin-binding protein 2 [K05515; EC 3.4.16.4]
  Thethe_01238: cell division protein FtsI/penicillin-binding protein 2 [K05515; EC 3.4.16.4]
  Thethe_01071: cell division protein FtsI/penicillin-binding protein 2 [K05515; EC 3.4.16.4]
